Cyanoamino acid metabolism - Niallia sp. Kr1
KEGG pathway niak00460
Organism: Niallia sp. Kr1 (Prokaryotes > Bacteria > Bacilli > Niallia)
Derived from the reference map by orthology, which does not show that the pathway is active here.
Only part of this genome's gene assignments is listed here.
Class: Metabolism > Metabolism of other amino acids

Reactions:
* Glycine <=> L-Serine. 5,10-Methylenetetrahydrofolate + Glycine + H2O <=> Tetrahydrofolate + L-Serine (R00945, EC 2.1.2.1). Catalysed by glycine hydroxymethyltransferase: glyA (Q5760_24430).
